A KEGG organism pathway
Organism: Leptospira interrogans serovar Lai 56601 (Prokaryotes > Bacteria > Spirochaetota > Leptospira)
Projected from a reference pathway through KEGG orthologs, so not all of it need apply to this organism.

Reactions
- L-Selenocysteine => L-Alanine + Hydrogen selenide. L-Selenocysteine + Reduced acceptor <=> Hydrogen selenide + L-Alanine + Acceptor (R03599, EC 4.4.1.16). Catalysed by cysteine desulfurase / selenocysteine lyase: csdB (LA_3560).
- Selenate => Adenylyl selenate. ATP + Selenate <=> Diphosphate + Adenylyl selenate (R04929, EC 2.7.7.4). Catalysed by sulfate adenylyltransferase subunit 1: cysN (LA_4219); sulfate adenylyltransferase subunit 2: cysD (LA_4220).
- L-Selenocysteine => L-Selenocystathionine. O-Phosphorylhomoserine + L-Selenocysteine <=> L-Selenocystathionine + Orthophosphate (R04944, EC 2.5.1.48). Catalysed by cystathionine gamma-synthase: metC (LA_0113).
- Selenohomocysteine => L-Selenomethionine. Selenohomocysteine + 5-Methyltetrahydropteroyltri-L-glutamate <=> L-Selenomethionine + Tetrahydropteroyltri-L-glutamate (R09365, EC 2.1.1.13). Catalysed by 5-methyltetrahydrofolate--homocysteine methyltransferase: metH (LB_108).
- L-Selenomethionine => Selenomethionyl-tRNA(Met). ATP + L-Selenomethionine + tRNA(Met) <=> AMP + Diphosphate + Selenomethionyl-tRNA(Met) (R04773, EC 6.1.1.10). Catalysed by methionyl-tRNA synthetase: metG (LA_3918).
- L-Selenocysteine => L-Selenocystathionine. O-Succinyl-L-homoserine + L-Selenocysteine <=> L-Selenocystathionine + Succinate (R04946, EC 2.5.1.48). Catalysed by cystathionine gamma-synthase: metC.
- Selenite => Hydrogen selenide. Hydrogen selenide + 3 NADP+ + 3 H2O <=> Selenite + 3 NADPH + 5 H+ (R03596, EC 1.8.1.9). Catalysed by thioredoxin reductase (NADPH): trxB (LA_2494).
- Methylselenic acid => Methaneselenol. 2 NADPH + 2 H+ + Methylselenic acid <=> 2 NADP+ + 2 H2O + Methaneselenol (R09372, EC 1.8.1.9). Catalysed by thioredoxin reductase (NADPH): trxB.

This pathway is Selenocompound metabolism - Leptospira interrogans serovar Lai 56601.
KEGG pathway lil00450
Class: Metabolism > Metabolism of other amino acids
